AGORA 1.03 Prevotella salivae DSM 15606: NAD metabolism
Organism: Prevotella salivae DSM 15606
10 reactions and 10 genes.

1. NAD Kinase, EC 2.7.1.23
   ATP + Nicotinamide adenine dinucleotide → ADP + proton + Nicotinamide adenine dinucleotide phosphate  (cytosol)
   Genes: 888832.3.peg.1196

2. NAD kinase (dTTP), EC 2.7.1.23
   dTTP + Nicotinamide adenine dinucleotide → dTDP + proton + Nicotinamide adenine dinucleotide phosphate  (cytosol)
   Genes: 888832.3.peg.1196

3. Purine-Nucleoside Phosphorylase, EC 2.4.2, 2.4.2.1
   hydrogenphosphate + N-Ribosylnicotinamide ⇌ proton + Nicotinamide + alpha-D-Ribose 1-phosphate  (cytosol)
   Genes: 888832.3.peg.2140

4. nucleotide phosphatase, EC 2.4.2.1
   proton + Nicotinate + alpha-D-Ribose 1-phosphate ⇌ Nicotinate D-ribonucleoside + hydrogenphosphate  (cytosol)
   Genes: 888832.3.peg.2140

5. NAD synthase (nh3), EC 6.3.1.5, 6.3.5.1
   ATP + Deamino-NAD+ + Ammonium → AMP + proton + Nicotinamide adenine dinucleotide + Diphosphate  (cytosol)
   Genes: 888832.3.peg.2075

6. NAD Synthase (Glutamine-Hydrolysing), EC 6.3.5.1
   ATP + Deamino-NAD+ + L-glutamine + Water → AMP + L-glutamate(1-) + proton + Nicotinamide adenine dinucleotide + Diphosphate  (cytosol)
   Genes: 888832.3.peg.2075

7. NAPRTase, EC 2.4.2.11
   proton + Nicotinate + 5-Phospho-alpha-D-ribose 1-diphosphate → Nicotinate D-ribonucleotide + Diphosphate  (cytosol)
   Genes: 888832.3.peg.1074

8. Nicotinate-Nucleotide Adenylyltransferase, EC 2.7.7.1, 2.7.7.18
   ATP + proton + Nicotinate D-ribonucleotide → Deamino-NAD+ + Diphosphate  (cytosol)
   Genes: 888832.3.peg.1099

9. Nicotinate-nucleotide dimethylbenzimidazole phosphoribosyltransferase, EC 2.4.2.21
   5,6-Dimethylbenzimidazole + Nicotinate D-ribonucleotide → N1-(5-Phospho-alpha-D-ribosyl)-5,6-dimethylbenzimidazole + proton + Nicotinate  (cytosol)
   Genes: 888832.3.peg.1806

10. Nicotinate D-Ribonucleotide Phosphohydrolase, EC 3.1.3.-, 3.1.3.5
   Water + Nicotinate D-ribonucleotide → Nicotinate D-ribonucleoside + hydrogenphosphate  (cytosol)
   Genes: 888832.3.peg.2026 or 888832.3.peg.2344 or (888832.3.peg.254 and 888832.3.peg.255)